One subsystem of . (ModelSEED/MicrobiomeNotebooks), a genome-scale metabolic model of [Clostridium] nexile DSM 1787: 6 reactions and 4 genes.
The model file names no subsystems; reactions are grouped by the subsystem or pathway that their identifiers have in BiGG, VMH, KEGG or MetaCyc, so a group may be only a fragment of its pathway.

- Malonyl-acyl-carrierprotein- + Malonyl-acp-methyl-ester <-> CO2 + ACP + 3-Ketoglutaryl-ACP-methyl-ester in the cytosol. 3-oxo-glutaryl-[acp] methyl ester synthase, encoded by IDEEIE_03960.
- NADPH + H+ + 3-Ketoglutaryl-ACP-methyl-ester <-> NADP + 3-Hydroxyglutaryl-ACP-methyl-ester in the cytosol. 3-oxo-glutaryl-[acp] methyl ester reductase (EC 1.1.1.100), encoded by IDEEIE_03955.
- 3-Hydroxyglutaryl-ACP-methyl-ester -> H2O + Enoylglutaryl-ACP-methyl-esters in the cytosol. RXN-11477 (EC 4.2.1.59), encoded by IDEEIE_03970.
- NADPH + H+ + 3-Ketopimeloyl-ACP-methyl-esters <-> NADP + 3-hydroxypimeloyl-ACP-methyl-esters in the cytosol. 3-oxo-pimeloyl-[acp] methyl ester reductase (EC 1.1.1.100), encoded by IDEEIE_03955 or IDEEIE_03955.
- 3-hydroxypimeloyl-ACP-methyl-esters -> H2O + Enoylpimeloyl-ACP-methyl-esters in the cytosol. RXN-11481 (EC 4.2.1.59), encoded by IDEEIE_03970.
- NADPH + H+ + Enoylpimeloyl-ACP-methyl-esters <-> NADP + O-[S-(6-methoxycarbonylhexanoyl)pantetheine-4'-phosphoryl]-L-serine(1-) residue in the cytosol. RXN-11482 (EC 1.3.1.10), encoded by IDEEIE_03945.

Genes: IDEEIE_03955, IDEEIE_03960, IDEEIE_03970, IDEEIE_03945

Subsystem: biotin biosynthesis I